De Novo Triacylglycerol Biosynthesis TG(i-22:0/i-18:0/i-21:0) (SMP0149301)

Organism: Mus musculus
Category: Metabolite Pathway / Metabolic

Description
A triglyceride (TG, triacylglycerol, TAG, or triacylglyceride) is an ester derived from glycerol and three fatty acids. Triglycerides are the main constituents of body fat in humans and other animals, as well as vegetable fat. They are also present in the blood to enable the bidirectional transference of adipose fat and blood glucose from the liver, and are a major component of human skin oils. (Wikipedia) De novo biosynthesis of triglycerides is also known as the phosphatidic acid pathway, and it is mainly associated with the liver and adipose tissue. All membrane-localized enzymes are coloured dark green in the image. First, dihydroxyacetone phosphate (or glycerone phosphate) from glycolysis is used by the cytosolic enzyme glycerol-3-phosphate dehydrogenase [NAD(+)] to synthesize sn-glycerol 3-phosphate. Second, the mitochondrial outer membrane enzyme glycerol-3-phosphate acyltransferase esterifies an acyl-group to the sn-1 position of sn-glycerol 3-phosphate to form 1-acyl-sn-glycerol 3-phosphate (lysophosphatidic acid or LPA). The next three steps are localized to the endoplasmic reticulum membrane. The enzyme 1-acyl-sn-glycerol-3-phosphate acyltransferase converts LPA into phosphatidic acid (1,2-diacyl-sn-glycerol 3-phosphate) by esterifying an acyl-group to the sn-2 position of the glycerol backbone. Next, magnesium-dependent phosphatidate phosphatase catalyzes the conversion of phosphatidic acid into diacylglycerol. Last, the enzyme diacylglycerol O-acyltransferase synthesizes triacylglycerol from diacylglycerol and a fatty acyl-CoA.

Reactions among these elements
1. Dihydroxyacetone phosphate + NADH => Glycerol 3-phosphate + NAD; catalyst: Glycerol-3-phosphate dehydrogenase [NAD(+)], cytoplasmic (Gpd1)
2. Isodocosanoyl-CoA + Glycerol 3-phosphate => Coenzyme A + LysoPA(i-22:0/0:0); catalyst: Glycerol-3-phosphate acyltransferase (Gpam)
3. LysoPA(i-22:0/0:0) + Isooctadecanoyl-CoA => Coenzyme A + PA(i-22:0/i-18:0); catalyst: 1-Acyl-sn-glycerol-3-phosphate acyltransferase (Agpat2)
4. PA(i-22:0/i-18:0) + Water => DG(i-22:0/i-18:0/0:0) + Phosphate; catalyst: Phosphatidate phosphatase (Lpin1)
5. DG(i-22:0/i-18:0/0:0) + Isoheneicosanoyl-CoA => TG(i-22:0/i-18:0/i-21:0) + Coenzyme A; catalyst: Diacylglycerol O-acyltransferase

Proteins
Glycerol-3-phosphate dehydrogenase [NAD(+)], cytoplasmic (Gpd1, P13707)

Metabolites
Coenzyme A; DG(i-22:0/i-18:0/0:0); Dihydroxyacetone phosphate; Glycerol 3-phosphate; Hydrogen Ion; Isodocosanoyl-CoA; Isoheneicosanoyl-CoA; Isooctadecanoyl-CoA; LysoPA(i-22:0/0:0); NAD; NADH; PA(i-22:0/i-18:0); Phosphate; TG(i-22:0/i-18:0/i-21:0); Water

References
PMID 3027100, PMID 3755721, PMID 3015943, PMID 1721057, PMID 16682971, PMID 16141072, PMID 9299423, PMID 14656967, PMID 15367102, PMID 11792863, PMID 11138012, PMID 9789033